Lactobacillus coryniformis subsp. coryniformis KCTC 3167 = DSM 20001 (Tjmoutinho/Lactobacillus): D-Glutamine and D-glutamate metabolism
Organism: Loigolactobacillus coryniformis subsp. coryniformis KCTC 3167 = DSM 20001
3 reactions and 3 genes.
The model file names no subsystems; reactions are grouped by the subsystem or pathway that their identifiers have in BiGG, VMH, KEGG or MetaCyc, so a group may be only a fragment of its pathway.

reaction | equation | compartment | EC | gene rule | PMID
glutamate racemase | L-Glutamate ⇌ D-Glutamate | cytosol | 5.1.1.3 | 913848_._6_._peg_._925 or 913848_._6_._peg_._460 | -
UDP-N-acetylmuramoyl-L-alanine:D-glutamate ligase(ADP-forming) | ATP + D-Glutamate + UDP-N-acetylmuramoyl-L-alanine → ADP + Phosphate + H+ + UDP-N-acetylmuramoyl-L-alanyl-D-glutamate | cytosol | 6.3.2.9 | 913848_._6_._peg_._472 | -
UDP-N-acetylmuramate:L-alanine ligase (ADP-forming) | ATP + L-Alanine + UDP-MurNAc → ADP + Phosphate + H+ + UDP-N-acetylmuramoyl-L-alanine | cytosol | 6.3.2.8 | - | -